kaleta_new (LewisLabUCSD/celegans_reconciliation): branched-chain alpha-keto acid dehydrogenase complex (for 4-methyl-2-oxopentanoate))
Organism: Caenorhabditis elegans
4 reactions and 3 genes.

1. 4-methyl-2-oxopentanoate:[dihydrolipoyllysine-residue (2-methylpropanoyl)transferase]                        lipoyllysine 2-oxidoreductase (decarboxylating, acceptor-2-methylpropanoylating), EC 1.2.4.4
   4-Methyl-2-oxopentanoate + [apo BCAA dehydrogenase E2 protein] N6-(lipoyl)lysine → CO2 + lipoamide acyltransferase N6-(S-[3-methylbutanoyl]dihydrolipoyl)lysine  (mitochondrion)
   Genes: (bckd-1A) or (bckd-1B)
   Note: Synonyms: none
proteins: MONOMER909-2525, F27D4.5
citations:

2. 3-methylbutanoyl-CoA:enzyme N6-(dihydrolipoyl)lysine S-(3-methylbutanoyl)transferase, EC 2.3.1.168
   CoA + lipoamide acyltransferase N6-(S-[3-methylbutanoyl]dihydrolipoyl)lysine → Isovaleryl-CoA + [apo BCAA dehydrogenase E2 protein] N6-(dihydrolipoyl)lysine  (mitochondrion)
   Genes: dbt-1
   Note: Synonyms: none
proteins: ZK669.4
citations:

3. 4-methyl-2-oxopentanoate:[dihydrolipoyllysine-residue (2-methylpropanoyl)transferase]                        lipoyllysine 2-oxidoreductase (decarboxylating, acceptor-2-methylpropanoylating), EC 1.2.4.4
   4-Methyl-2-oxopentanoate + [apo BCAA dehydrogenase E2 protein] N6-(lipoyl)lysine → CO2 + lipoamide acyltransferase N6-(S-[3-methylbutanoyl]dihydrolipoyl)lysine  (cytosol)
   Genes: (bckd-1A) or (bckd-1B)
   Note: Synonyms: none
proteins: MONOMER909-2525, F27D4.5
citations:

4. 3-methylbutanoyl-CoA:enzyme N6-(dihydrolipoyl)lysine S-(3-methylbutanoyl)transferase, EC 2.3.1.168
   CoA + lipoamide acyltransferase N6-(S-[3-methylbutanoyl]dihydrolipoyl)lysine → Isovaleryl-CoA + [apo BCAA dehydrogenase E2 protein] N6-(dihydrolipoyl)lysine  (cytosol)
   Genes: dbt-1
   Note: Synonyms: none
proteins: ZK669.4
citations:

Genes: dbt-1, bckd-1A, bckd-1B